# Biosynthesis of amino acids - Mycolicibacterium vanbaalenii
KEGG pathway mva01230
Organism: Mycolicibacterium vanbaalenii (Prokaryotes > Bacteria > Actinomycetota > Mycolicibacterium)
Derived from the reference map by orthology, which does not show that the pathway is active here.
Class: Pathway map

This map presents a modular architecture of the biosynthesis pathways of twenty amino acids, which may be viewed as consisting of the core part and its extensions. The core part is the KEGG module for conversion of three-carbon compounds from glyceraldehyde-3P to pyruvate, together with the pathways around serine and glycine. This KEGG module is the most conserved one in the KEGG MODULE database and is found in almost all the completely sequenced genomes. The extensions are the pathways containing the reaction modules RM001, RM033, RM032, and RM002 for biosynthesis of branched-chain amino acids (left) and basic amino acids (bottom), and the pathways for biosynthesis of histidine and aromatic amino acids (top right). It is interesting to note that the so-called essential amino acids that cannot be synthesized in human and other organisms generally appear in these extensions. Furthermore, the bottom extension of basic amino acids appears to be most divergent containing multiple pathways for lysine biosynthesis and multiple gene sets for arginine biosynthesis.

## Valine/isoleucine biosynthesis, pyruvate => valine / 2-oxobutanoate => isoleucine (module M00019, complete in this genome)
1) Pyruvate => (S)-2-Acetolactate. (S)-2-Acetolactate + CO2 <=> 2 Pyruvate (R00226, EC 2.2.1.6). Catalysed by acetolactate synthase I/II/III large subunit: Mvan_1352, Mvan_2122, Mvan_4954, Mvan_5213; acetolactate synthase I/III small subunit: Mvan_2123.
2) (S)-2-Acetolactate <=> 3-Hydroxy-3-methyl-2-oxobutanoic acid (R05071, EC 1.1.1.86). Catalysed by ketol-acid reductoisomerase: Mvan_2124.
3) 3-Hydroxy-3-methyl-2-oxobutanoic acid => (R)-2,3-Dihydroxy-3-methylbutanoate. (R)-2,3-Dihydroxy-3-methylbutanoate + NADP+ <=> 3-Hydroxy-3-methyl-2-oxobutanoic acid + NADPH + H+ (R04440, EC 1.1.1.86). Catalysed by ketol-acid reductoisomerase: Mvan_2124.
  Alternative to steps 2-3: (S)-2-Acetolactate => (R)-2,3-Dihydroxy-3-methylbutanoate. (R)-2,3-Dihydroxy-3-methylbutanoate + NADP+ <=> (S)-2-Acetolactate + NADPH + H+ (R04439, EC 1.1.1.86). Catalysed by ketol-acid reductoisomerase: Mvan_2124.
4) (R)-2,3-Dihydroxy-3-methylbutanoate => 3-Methyl-2-oxobutanoic acid. (R)-2,3-Dihydroxy-3-methylbutanoate <=> 3-Methyl-2-oxobutanoic acid + H2O (R04441, EC 4.2.1.9). Catalysed by dihydroxy-acid dehydratase: Mvan_0173, Mvan_1161.
5) 3-Methyl-2-oxobutanoic acid <=> L-Valine. L-Valine + 2-Oxoglutarate <=> 3-Methyl-2-oxobutanoic acid + L-Glutamate (R01214, EC 2.6.1.42). Catalysed by branched-chain amino acid aminotransferase: Mvan_3573, Mvan_4516.
6) New starting compound: 2-Oxobutanoate => (S)-2-Aceto-2-hydroxybutanoate. Pyruvate + 2-Oxobutanoate <=> (S)-2-Aceto-2-hydroxybutanoate + CO2 (R08648, EC 2.2.1.6). Catalysed by acetolactate synthase I/II/III large subunit: Mvan_1352, Mvan_2122, Mvan_4954, Mvan_5213; acetolactate synthase I/III small subunit: Mvan_2123.
7) (S)-2-Aceto-2-hydroxybutanoate <=> (R)-3-Hydroxy-3-methyl-2-oxopentanoate (R05069, EC 1.1.1.86). Catalysed by ketol-acid reductoisomerase: Mvan_2124.
8) (R)-3-Hydroxy-3-methyl-2-oxopentanoate => (R)-2,3-Dihydroxy-3-methylpentanoate. (R)-2,3-Dihydroxy-3-methylpentanoate + NADP+ <=> (R)-3-Hydroxy-3-methyl-2-oxopentanoate + NADPH + H+ (R05068, EC 1.1.1.86). Catalysed by ketol-acid reductoisomerase: Mvan_2124.
9) (R)-2,3-Dihydroxy-3-methylpentanoate => (S)-3-Methyl-2-oxopentanoic acid. (R)-2,3-Dihydroxy-3-methylpentanoate <=> (S)-3-Methyl-2-oxopentanoic acid + H2O (R05070, EC 4.2.1.9). Catalysed by dihydroxy-acid dehydratase: Mvan_0173, Mvan_1161.
10) (S)-3-Methyl-2-oxopentanoic acid <=> L-Isoleucine. L-Isoleucine + 2-Oxoglutarate <=> (S)-3-Methyl-2-oxopentanoic acid + L-Glutamate (R02199, EC 2.6.1.42). Catalysed by branched-chain amino acid aminotransferase: Mvan_3573, Mvan_4516.

## Lysine biosynthesis, succinyl-DAP pathway, aspartate => lysine (module M00016, complete in this genome)
1) L-Aspartate => 4-Phospho-L-aspartate. ATP + L-Aspartate <=> ADP + 4-Phospho-L-aspartate (R00480, EC 2.7.2.4). Catalysed by aspartate kinase: Mvan_5504.
2) 4-Phospho-L-aspartate => L-Aspartate 4-semialdehyde. L-Aspartate 4-semialdehyde + Orthophosphate + NADP+ <=> 4-Phospho-L-aspartate + NADPH + H+ (R02291, EC 1.2.1.11). Catalysed by aspartate-semialdehyde dehydrogenase: Mvan_5503.
3) L-Aspartate 4-semialdehyde => (2S,4S)-4-Hydroxy-2,3,4,5-tetrahydrodipicolinate. L-Aspartate 4-semialdehyde + Pyruvate <=> (2S,4S)-4-Hydroxy-2,3,4,5-tetrahydrodipicolinate + H2O (R10147, EC 4.3.3.7). Catalysed by 4-hydroxy-tetrahydrodipicolinate synthase: Mvan_0452, Mvan_0558, Mvan_2387.
4) (2S,4S)-4-Hydroxy-2,3,4,5-tetrahydrodipicolinate => 2,3,4,5-Tetrahydrodipicolinate. 2,3,4,5-Tetrahydrodipicolinate + NAD+ + H2O <=> (2S,4S)-4-Hydroxy-2,3,4,5-tetrahydrodipicolinate + NADH + H+ (R04198, EC 1.17.1.8). Catalysed by 4-hydroxy-tetrahydrodipicolinate reductase: Mvan_2374, Mvan_3783. Alternatively: 2,3,4,5-Tetrahydrodipicolinate + NADP+ + H2O <=> (2S,4S)-4-Hydroxy-2,3,4,5-tetrahydrodipicolinate + NADPH + H+ (R04199, EC 1.17.1.8). Catalysed by 4-hydroxy-tetrahydrodipicolinate reductase: Mvan_2374, Mvan_3783.
5) 2,3,4,5-Tetrahydrodipicolinate => N-Succinyl-2-L-amino-6-oxoheptanedioate. Succinyl-CoA + 2,3,4,5-Tetrahydrodipicolinate + H2O <=> CoA + N-Succinyl-2-L-amino-6-oxoheptanedioate (R04365, EC 2.3.1.117). Catalysed by 2,3,4,5-tetrahydropyridine-2,6-dicarboxylate N-succinyltransferase: Mvan_4519.
6) N-Succinyl-2-L-amino-6-oxoheptanedioate => N-Succinyl-LL-2,6-diaminoheptanedioate. N-Succinyl-LL-2,6-diaminoheptanedioate + 2-Oxoglutarate <=> N-Succinyl-2-L-amino-6-oxoheptanedioate + L-Glutamate (R04475, EC 2.6.1.17). Catalysed by acetylornithine/N-succinyldiaminopimelate aminotransferase: Mvan_3146, Mvan_3311; N-succinyldiaminopimelate aminotransferase: Mvan_5070.
7) N-Succinyl-LL-2,6-diaminoheptanedioate => LL-2,6-Diaminoheptanedioate. N-Succinyl-LL-2,6-diaminoheptanedioate + H2O <=> Succinate + LL-2,6-Diaminoheptanedioate (R02734, EC 3.5.1.18). Catalysed by succinyl-diaminopimelate desuccinylase: Mvan_4515.
8) LL-2,6-Diaminoheptanedioate <=> meso-2,6-Diaminoheptanedioate (R02735, EC 5.1.1.7). Catalysed by diaminopimelate epimerase: Mvan_2435.
9) meso-2,6-Diaminoheptanedioate => L-Lysine. meso-2,6-Diaminoheptanedioate <=> L-Lysine + CO2 (R00451, EC 4.1.1.20). Catalysed by diaminopimelate decarboxylase: Mvan_4349.

## Histidine biosynthesis, PRPP => histidine (module M00026, complete in this genome)
1) 5-Phospho-alpha-D-ribose 1-diphosphate => 1-(5-Phospho-D-ribosyl)-ATP. 1-(5-Phospho-D-ribosyl)-ATP + Diphosphate <=> ATP + 5-Phospho-alpha-D-ribose 1-diphosphate (R01071, EC 2.4.2.17). Catalysed by ATP phosphoribosyltransferase: Mvan_3470.
2) 1-(5-Phospho-D-ribosyl)-ATP => Phosphoribosyl-AMP. 1-(5-Phospho-D-ribosyl)-ATP + H2O <=> Phosphoribosyl-AMP + Diphosphate (R04035, EC 3.6.1.31). Catalysed by phosphoribosyl-ATP pyrophosphohydrolase: Mvan_3471.
3) Phosphoribosyl-AMP => 5-(5-Phospho-D-ribosylaminoformimino)-1-(5-phosphoribosyl)-imidazole-4-carboxamide. Phosphoribosyl-AMP + H2O <=> 5-(5-Phospho-D-ribosylaminoformimino)-1-(5-phosphoribosyl)-imidazole-4-carboxamide (R04037, EC 3.5.4.19). Catalysed by phosphoribosyl-AMP cyclohydrolase: Mvan_2811.
4) 5-(5-Phospho-D-ribosylaminoformimino)-1-(5-phosphoribosyl)-imidazole-4-carboxamide <=> N-(5'-Phospho-D-1'-ribulosylformimino)-5-amino-1-(5''-phospho-D-ribosyl)-4-imidazolecarboxamide (R04640, EC 5.3.1.16). Catalysed by phosphoribosyl isomerase A: Mvan_2808.
5) N-(5'-Phospho-D-1'-ribulosylformimino)-5-amino-1-(5''-phospho-D-ribosyl)-4-imidazolecarboxamide => D-erythro-1-(Imidazol-4-yl)glycerol 3-phosphate. N-(5'-Phospho-D-1'-ribulosylformimino)-5-amino-1-(5''-phospho-D-ribosyl)-4-imidazolecarboxamide + L-Glutamine <=> D-erythro-1-(Imidazol-4-yl)glycerol 3-phosphate + 1-(5'-Phosphoribosyl)-5-amino-4-imidazolecarboxamide + L-Glutamate (R04558, EC 4.3.2.10). Catalysed by imidazole glycerol-phosphate synthase subunit HisF: Mvan_2810; imidazole glycerol-phosphate synthase subunit HisH: Mvan_2807.
6) D-erythro-1-(Imidazol-4-yl)glycerol 3-phosphate => 3-(Imidazol-4-yl)-2-oxopropyl phosphate. D-erythro-1-(Imidazol-4-yl)glycerol 3-phosphate <=> 3-(Imidazol-4-yl)-2-oxopropyl phosphate + H2O (R03457, EC 4.2.1.19). Catalysed by imidazoleglycerol-phosphate dehydratase: Mvan_2806.
7) 3-(Imidazol-4-yl)-2-oxopropyl phosphate => L-Histidinol phosphate. L-Histidinol phosphate + 2-Oxoglutarate <=> 3-(Imidazol-4-yl)-2-oxopropyl phosphate + L-Glutamate (R03243, EC 2.6.1.9). Catalysed by histidinol-phosphate aminotransferase: Mvan_1355, Mvan_2805, Mvan_5611.
8) L-Histidinol phosphate => L-Histidinol. L-Histidinol phosphate + H2O <=> L-Histidinol + Orthophosphate (R03013, EC 3.1.3.15). Catalysed by histidinol-phosphatase: Mvan_1908.
9) L-Histidinol => L-Histidinal. L-Histidinol + NAD+ <=> L-Histidinal + NADH + H+ (R03012, EC 1.1.1.23). Catalysed by histidinol dehydrogenase: Mvan_2804.
10) L-Histidinal => L-Histidine. L-Histidinal + H2O + NAD+ <=> L-Histidine + NADH + H+ (R01163, EC 1.1.1.23). Catalysed by histidinol dehydrogenase: Mvan_2804.

## Shikimate pathway, phosphoenolpyruvate + erythrose-4P => chorismate (module M00022, complete in this genome)
1) Phosphoenolpyruvate + D-Erythrose 4-phosphate => 2-Dehydro-3-deoxy-D-arabino-heptonate 7-phosphate. Phosphoenolpyruvate + D-Erythrose 4-phosphate + H2O <=> 2-Dehydro-3-deoxy-D-arabino-heptonate 7-phosphate + Orthophosphate (R01826, EC 2.5.1.54). Catalysed by 3-deoxy-7-phosphoheptulonate synthase: Mvan_1501, Mvan_3540.
2) 2-Dehydro-3-deoxy-D-arabino-heptonate 7-phosphate => 3-Dehydroquinate. 2-Dehydro-3-deoxy-D-arabino-heptonate 7-phosphate <=> 3-Dehydroquinate + Orthophosphate (R03083, EC 4.2.3.4). Catalysed by 3-dehydroquinate synthase: Mvan_2647.
3) 3-Dehydroquinate => 3-Dehydroshikimate. 3-Dehydroquinate <=> 3-Dehydroshikimate + H2O (R03084, EC 4.2.1.10). Catalysed by 3-dehydroquinate dehydratase II: Mvan_1784.
4) 3-Dehydroshikimate => Shikimate. Shikimate + NADP+ <=> 3-Dehydroshikimate + NADPH + H+ (R02413, EC 1.1.1.25). Catalysed by shikimate dehydrogenase: Mvan_4817.
5) Shikimate => Shikimate 3-phosphate. ATP + Shikimate <=> ADP + Shikimate 3-phosphate (R02412, EC 2.7.1.71). Catalysed by shikimate kinase: Mvan_2646.
6) Shikimate 3-phosphate => 5-O-(1-Carboxyvinyl)-3-phosphoshikimate. Phosphoenolpyruvate + Shikimate 3-phosphate <=> Orthophosphate + 5-O-(1-Carboxyvinyl)-3-phosphoshikimate (R03460, EC 2.5.1.19). Catalysed by 3-phosphoshikimate 1-carboxyvinyltransferase: Mvan_1771.
7) 5-O-(1-Carboxyvinyl)-3-phosphoshikimate => Chorismate. 5-O-(1-Carboxyvinyl)-3-phosphoshikimate <=> Chorismate + Orthophosphate (R01714, EC 4.2.3.5). Catalysed by chorismate synthase: Mvan_2645.

## Glycolysis, core module involving three-carbon compounds (module M00002, complete in this genome)
1) Glycerone phosphate <=> D-Glyceraldehyde 3-phosphate. D-Glyceraldehyde 3-phosphate <=> Glycerone phosphate (R01015, EC 5.3.1.1). Catalysed by triosephosphate isomerase (TIM): Mvan_2705.
2) D-Glyceraldehyde 3-phosphate <=> 3-Phospho-D-glyceroyl phosphate. D-Glyceraldehyde 3-phosphate + Orthophosphate + NAD+ <=> 3-Phospho-D-glyceroyl phosphate + NADH + H+ (R01061, EC 1.2.1.12). Catalysed by glyceraldehyde 3-phosphate dehydrogenase (phosphorylating): Mvan_2703.
3) 3-Phospho-D-glyceroyl phosphate <=> 3-Phospho-D-glycerate. ATP + 3-Phospho-D-glycerate <=> ADP + 3-Phospho-D-glyceroyl phosphate (R01512, EC 2.7.2.3). Catalysed by phosphoglycerate kinase: Mvan_2704.
4) 3-Phospho-D-glycerate <=> 2-Phospho-D-glycerate. 2-Phospho-D-glycerate <=> 3-Phospho-D-glycerate (R01518, EC 5.4.2.11). Catalysed by 2,3-bisphosphoglycerate-dependent phosphoglycerate mutase: Mvan_0829.
5) 2-Phospho-D-glycerate <=> Phosphoenolpyruvate. 2-Phospho-D-glycerate <=> Phosphoenolpyruvate + H2O (R00658, EC 4.2.1.11). Catalysed by enolase 1/2/3: Mvan_4771.
6) Phosphoenolpyruvate => Pyruvate. ATP + Pyruvate <=> ADP + Phosphoenolpyruvate (R00200, EC 2.7.1.40). Catalysed by pyruvate kinase: Mvan_0632, Mvan_2824.

## Threonine biosynthesis, aspartate => homoserine => threonine (module M00018, complete in this genome)
1) L-Aspartate => 4-Phospho-L-aspartate. Reaction R00480 (Mvan_5504), as in step 1 of module M00016.
2) 4-Phospho-L-aspartate => L-Aspartate 4-semialdehyde. Reaction R02291 (Mvan_5503), as in step 2 of module M00016.
3) L-Aspartate 4-semialdehyde => L-Homoserine. L-Homoserine + NAD+ <=> L-Aspartate 4-semialdehyde + NADH + H+ (R01773, EC 1.1.1.3). Catalysed by homoserine dehydrogenase: Mvan_4348. Alternatively: L-Homoserine + NADP+ <=> L-Aspartate 4-semialdehyde + NADPH + H+ (R01775, EC 1.1.1.3). Catalysed by homoserine dehydrogenase: Mvan_4348.
4) L-Homoserine => O-Phospho-L-homoserine. ATP + L-Homoserine <=> ADP + O-Phospho-L-homoserine (R01771, EC 2.7.1.39). Catalysed by homoserine kinase: Mvan_4346.
5) O-Phospho-L-homoserine => L-Threonine. O-Phospho-L-homoserine + H2O <=> L-Threonine + Orthophosphate (R01466, EC 4.2.3.1). Catalysed by threonine synthase: Mvan_4347.

## Ornithine biosynthesis, glutamate => ornithine (module M00028, complete in this genome)
1) L-Glutamate => N-Acetyl-L-glutamate. Acetyl-CoA + L-Glutamate <=> CoA + N-Acetyl-L-glutamate (R00259, EC 2.3.1.1). Catalysed by amino-acid N-acetyltransferase: Mvan_2394; glutamate N-acetyltransferase / amino-acid N-acetyltransferase: Mvan_3313; N-acetylglutamate synthase: Mvan_0731.
2) N-Acetyl-L-glutamate => N-Acetyl-L-glutamate 5-phosphate. ATP + N-Acetyl-L-glutamate <=> ADP + N-Acetyl-L-glutamate 5-phosphate (R02649, EC 2.7.2.8). Catalysed by acetylglutamate kinase: Mvan_3312.
3) N-Acetyl-L-glutamate 5-phosphate => N-Acetyl-L-glutamate 5-semialdehyde. N-Acetyl-L-glutamate 5-semialdehyde + Orthophosphate + NADP+ <=> N-Acetyl-L-glutamate 5-phosphate + NADPH + H+ (R03443, EC 1.2.1.38). Catalysed by N-acetyl-gamma-glutamyl-phosphate reductase: Mvan_3314.
4) N-Acetyl-L-glutamate 5-semialdehyde => N-Acetylornithine. N-Acetylornithine + 2-Oxoglutarate <=> N-Acetyl-L-glutamate 5-semialdehyde + L-Glutamate (R02283, EC 2.6.1.11). Catalysed by acetylornithine/N-succinyldiaminopimelate aminotransferase: Mvan_3146, Mvan_3311.
5) N-Acetylornithine => L-Ornithine. N-Acetylornithine + L-Glutamate <=> L-Ornithine + N-Acetyl-L-glutamate (R02282, EC 2.3.1.35). Catalysed by glutamate N-acetyltransferase / amino-acid N-acetyltransferase: Mvan_3313.

## Pentose phosphate pathway, non-oxidative phase, fructose-6P => ribose-5P (module M00007, complete in this genome)
1) D-Fructose 6-phosphate + D-Glyceraldehyde 3-phosphate <=> D-Erythrose 4-phosphate + D-Xylulose 5-phosphate (R01067, EC 2.2.1.1). Catalysed by transketolase: Mvan_2720.
2) D-Erythrose 4-phosphate + D-Fructose 6-phosphate <=> Sedoheptulose 7-phosphate + D-Glyceraldehyde 3-phosphate. Sedoheptulose 7-phosphate + D-Glyceraldehyde 3-phosphate <=> D-Erythrose 4-phosphate + D-Fructose 6-phosphate (R08575, EC 2.2.1.2). Catalysed by transaldolase: Mvan_2719.
3) Sedoheptulose 7-phosphate + D-Glyceraldehyde 3-phosphate <=> D-Ribose 5-phosphate + D-Xylulose 5-phosphate (R01641, EC 2.2.1.1). Catalysed by transketolase: Mvan_2720.
4) D-Xylulose 5-phosphate <=> D-Ribulose 5-phosphate. D-Ribulose 5-phosphate <=> D-Xylulose 5-phosphate (R01529, EC 5.1.3.1). Catalysed by ribulose-phosphate 3-epimerase: Mvan_2689.
5) D-Ribulose 5-phosphate <=> D-Ribose 5-phosphate. D-Ribose 5-phosphate <=> D-Ribulose 5-phosphate (R01056, EC 5.3.1.6). Catalysed by ribose 5-phosphate isomerase B: Mvan_4053.

## Serine biosynthesis, glycerate-3P => serine (module M00020, complete in this genome)
1) 3-Phospho-D-glycerate <=> 3-Phosphonooxypyruvate. 3-Phospho-D-glycerate + NAD+ <=> 3-Phosphonooxypyruvate + NADH + H+ (R01513, EC 1.1.1.95). Catalysed by D-3-phosphoglycerate dehydrogenase / 2-oxoglutarate reductase: Mvan_2128.
2) 3-Phosphonooxypyruvate <=> O-Phospho-L-serine. O-Phospho-L-serine + 2-Oxoglutarate <=> 3-Phosphonooxypyruvate + L-Glutamate (R04173, EC 2.6.1.52). Catalysed by phosphoserine aminotransferase: Mvan_5033.
3) O-Phospho-L-serine => L-Serine. O-Phospho-L-serine + H2O <=> L-Serine + Orthophosphate (R00582, EC 3.1.3.3). Catalysed by phosphoserine phosphatase: Mvan_2083.

## Citrate cycle, first carbon oxidation, oxaloacetate => 2-oxoglutarate (module M00010, complete in this genome)
1) Oxaloacetate + Acetyl-CoA => Citrate. Citrate + CoA <=> Acetyl-CoA + H2O + Oxaloacetate (R00351, EC 2.3.3.1). Catalysed by citrate synthase: Mvan_5022, Mvan_5025.
2) Citrate => Isocitrate. Citrate <=> cis-Aconitate + H2O (R01325, EC 4.2.1.3). Catalysed by aconitate hydratase A / 2-methylisocitrate dehydratase: Mvan_2745. Then: Isocitrate <=> cis-Aconitate + H2O (R01900, EC 4.2.1.3). Catalysed by aconitate hydratase A / 2-methylisocitrate dehydratase: Mvan_2745. Alternatively: Citrate <=> Isocitrate (R01324, EC 4.2.1.3). Catalysed by aconitate hydratase A / 2-methylisocitrate dehydratase: Mvan_2745.
3) Isocitrate => 2-Oxoglutarate. Isocitrate + NADP+ <=> Oxalosuccinate + NADPH + H+ (R01899, EC 1.1.1.42). Catalysed by isocitrate dehydrogenase: Mvan_3212. Then: Oxalosuccinate <=> 2-Oxoglutarate + CO2 (R00268, EC 1.1.1.42). Catalysed by isocitrate dehydrogenase: Mvan_3212. Alternatively: Isocitrate + NADP+ <=> 2-Oxoglutarate + CO2 + NADPH + H+ (R00267, EC 1.1.1.42). Catalysed by isocitrate dehydrogenase: Mvan_3212.

## Proline biosynthesis, glutamate => proline (module M00015, complete in this genome)
1) L-Glutamate => L-Glutamyl 5-phosphate. ATP + L-Glutamate <=> ADP + L-Glutamyl 5-phosphate (R00239, EC 2.7.2.11). Catalysed by glutamate 5-kinase: Mvan_3943.
2) L-Glutamyl 5-phosphate => L-Glutamate 5-semialdehyde. L-Glutamate 5-semialdehyde + Orthophosphate + NADP+ <=> L-Glutamyl 5-phosphate + NADPH + H+ (R03313, EC 1.2.1.41). Catalysed by glutamate-5-semialdehyde dehydrogenase: Mvan_3934.
3) L-Glutamate 5-semialdehyde => (S)-1-Pyrroline-5-carboxylate. L-Glutamate 5-semialdehyde <=> (S)-1-Pyrroline-5-carboxylate + H2O (R03314). Non-enzymatic.
4) (S)-1-Pyrroline-5-carboxylate => L-Proline. L-Proline + NADP+ <=> (S)-1-Pyrroline-5-carboxylate + NADPH + H+ (R01251, EC 1.5.1.2). Catalysed by pyrroline-5-carboxylate reductase: Mvan_0837.

## Arginine biosynthesis, ornithine => arginine (module M00844, complete in this genome)
1) Carbamoyl phosphate + L-Ornithine => L-Citrulline. Carbamoyl phosphate + L-Ornithine <=> Orthophosphate + L-Citrulline (R01398, EC 2.1.3.3). Catalysed by ornithine carbamoyltransferase: Mvan_1390, Mvan_3310.
2) L-Citrulline + L-Aspartate => N-(L-Arginino)succinate. ATP + L-Citrulline + L-Aspartate <=> AMP + Diphosphate + N-(L-Arginino)succinate (R01954, EC 6.3.4.5). Catalysed by argininosuccinate synthase: Mvan_3308.
3) N-(L-Arginino)succinate => L-Arginine + Fumarate. N-(L-Arginino)succinate <=> Fumarate + L-Arginine (R01086, EC 4.3.2.1). Catalysed by argininosuccinate lyase: Mvan_3307.

## Cysteine biosynthesis, homocysteine + serine => cysteine (module M00338, complete in this genome)
1) L-Serine + L-Homocysteine => L-Cystathionine. L-Serine + L-Homocysteine <=> L-Cystathionine + H2O (R01290, EC 4.2.1.22). Catalysed by cystathionine beta-synthase: Mvan_4674.
2) L-Cystathionine => L-Cysteine. L-Cystathionine + H2O <=> L-Cysteine + Ammonia + 2-Oxobutanoate (R01001, EC 4.4.1.1). Catalysed by cystathionine gamma-lyase: Mvan_2142.

## Methionine biosynthesis, aspartate => homoserine => methionine (module M00017, partly present)
1) L-Aspartate => 4-Phospho-L-aspartate. Reaction R00480 (Mvan_5504), as in step 1 of module M00016.
2) 4-Phospho-L-aspartate => L-Aspartate 4-semialdehyde. Reaction R02291 (Mvan_5503), as in step 2 of module M00016.
3) L-Aspartate 4-semialdehyde => L-Homoserine. Reaction R01773 (Mvan_4348), as in step 3 of module M00018. Alternatively: Reaction R01775 (Mvan_4348), as in step 3 of module M00018.
4) L-Homoserine => O-Succinyl-L-homoserine. Succinyl-CoA + L-Homoserine <=> CoA + O-Succinyl-L-homoserine (R01777, EC 2.3.1.46). Catalysed by homoserine O-acetyltransferase/O-succinyltransferase: Mvan_1553.
5) O-Succinyl-L-homoserine => L-Cystathionine. O-Succinyl-L-homoserine + L-Cysteine <=> L-Cystathionine + Succinate (R03260, EC 2.5.1.48). Catalysed by cystathionine gamma-synthase: Mvan_4670.
6) From the product of step 3: L-Homoserine => O-Phospho-L-homoserine. Reaction R01771 (Mvan_4346), as in step 4 of module M00018.
7) O-Phospho-L-homoserine => L-Cystathionine. Reaction R13363. No gene is listed for this step.
8) L-Cystathionine => L-Homocysteine. Reaction R01286. No gene is listed for this step.
9) L-Homocysteine => L-Methionine. 5-Methyltetrahydrofolate + L-Homocysteine <=> Tetrahydrofolate + L-Methionine (R00946, EC 2.1.1.13). Catalysed by 5-methyltetrahydrofolate--homocysteine methyltransferase: Mvan_3474.

## Tryptophan biosynthesis, chorismate => tryptophan (module M00023, partly present)
1) Chorismate => Anthranilate. Chorismate + Ammonia <=> Anthranilate + Pyruvate + H2O (R00985, EC 4.1.3.27). Catalysed by anthranilate synthase component I: Mvan_2814. Alternatively: Chorismate + L-Glutamine <=> Anthranilate + Pyruvate + L-Glutamate (R00986, EC 4.1.3.27). Catalysed by anthranilate synthase component I: Mvan_2814.
2) Anthranilate => N-(5-Phospho-D-ribosyl)anthranilate. N-(5-Phospho-D-ribosyl)anthranilate + Diphosphate <=> Anthranilate + 5-Phospho-alpha-D-ribose 1-diphosphate (R01073, EC 2.4.2.18). Catalysed by anthranilate phosphoribosyltransferase: Mvan_3556.
3) N-(5-Phospho-D-ribosyl)anthranilate <=> 1-(2-Carboxyphenylamino)-1-deoxy-D-ribulose 5-phosphate (R03509, EC 5.3.1.24). Catalysed by phosphoribosyl isomerase A: Mvan_2808.
4) 1-(2-Carboxyphenylamino)-1-deoxy-D-ribulose 5-phosphate => Indoleglycerol phosphate. 1-(2-Carboxyphenylamino)-1-deoxy-D-ribulose 5-phosphate <=> Indoleglycerol phosphate + CO2 + H2O (R03508, EC 4.1.1.48). Catalysed by indole-3-glycerol phosphate synthase: Mvan_2816.
5) Indoleglycerol phosphate => L-Tryptophan. L-Serine + Indoleglycerol phosphate <=> L-Tryptophan + D-Glyceraldehyde 3-phosphate + H2O (R02722, EC 4.2.1.20). Catalysed by tryptophan synthase alpha chain: Mvan_2818; tryptophan synthase beta chain: Mvan_2817; tryptophan synthase beta chain: Mvan_2923.

## Phenylalanine biosynthesis, chorismate => phenylpyruvate => phenylalanine (module M00024, partly present)
1) Chorismate <=> Prephenate (R01715, EC 5.4.99.5). Catalysed by chorismate mutase: Mvan_4874, Mvan_5080.
2) Prephenate => Phenylpyruvate. Prephenate <=> Phenylpyruvate + H2O + CO2 (R01373, EC 4.2.1.51). Catalysed by prephenate dehydratase: Mvan_5662.
3) Phenylpyruvate => L-Phenylalanine. L-Phenylalanine + 2-Oxoglutarate <=> Phenylpyruvate + L-Glutamate (R00694, EC 2.6.1.9). Catalysed by histidinol-phosphate aminotransferase: Mvan_1355, Mvan_2805, Mvan_5611.

## Tyrosine biosynthesis, chorismate => HPP => tyrosine (module M00025, partly present)
1) Chorismate => Prephenate. Reaction R01715 (Mvan_4874, Mvan_5080), as in step 1 of module M00024.
2) Prephenate => 3-(4-Hydroxyphenyl)pyruvate. Prephenate + NAD+ <=> 3-(4-Hydroxyphenyl)pyruvate + CO2 + NADH + H+ (R01728, EC 1.3.1.12). Catalysed by prephenate dehydrogenase: Mvan_5596.
3) 3-(4-Hydroxyphenyl)pyruvate => L-Tyrosine. L-Tyrosine + 2-Oxoglutarate <=> 3-(4-Hydroxyphenyl)pyruvate + L-Glutamate (R00734, EC 2.6.1.9). Catalysed by histidinol-phosphate aminotransferase: Mvan_1355, Mvan_2805, Mvan_5611.

## Isoleucine biosynthesis, pyruvate => 2-oxobutanoate (module M00535, partly present)
1) Pyruvate => (R)-2-Methylmalate. Reaction R07399. No gene is listed for this step.
2) (R)-2-Methylmalate => 2-Methylmaleate. (R)-2-Methylmalate <=> 2-Methylmaleate + H2O (R03896, EC 4.2.1.35). Catalysed by 3-isopropylmalate/(R)-2-methylmalate dehydratase large subunit: Mvan_2135; 3-isopropylmalate/(R)-2-methylmalate dehydratase small subunit: Mvan_2136.
3) 2-Methylmaleate => D-erythro-3-Methylmalate. 2-Methylmaleate + H2O <=> D-erythro-3-Methylmalate (R03898, EC 4.2.1.35). Catalysed by 3-isopropylmalate/(R)-2-methylmalate dehydratase large subunit: Mvan_2135; 3-isopropylmalate/(R)-2-methylmalate dehydratase small subunit: Mvan_2136.
4) D-erythro-3-Methylmalate => 2-Oxobutanoate. 2-Oxobutanoate + CO2 + NADH + H+ <=> D-erythro-3-Methylmalate + NAD+ (R00994, EC 1.1.1.85). Catalysed by 3-isopropylmalate dehydrogenase: Mvan_2129.

## Formaldehyde assimilation, ribulose monophosphate pathway (module M00345, partly present)
1) D-Ribulose 5-phosphate + Formaldehyde <=> D-arabino-Hex-3-ulose 6-phosphate. Reaction R05338. No gene is listed for this step.
2) D-arabino-Hex-3-ulose 6-phosphate <=> D-Fructose 6-phosphate. Reaction R05339. No gene is listed for this step.
3) D-Fructose 6-phosphate <=> D-Fructose 1,6-bisphosphate. ATP + D-Fructose 6-phosphate <=> ADP + D-Fructose 1,6-bisphosphate (R00756, EC 2.7.1.11). Catalysed by 6-phosphofructokinase 2: Mvan_1394, Mvan_4105; ATP-dependent phosphofructokinase / diphosphate-dependent phosphofructokinase: Mvan_2116.
4) D-Fructose 1,6-bisphosphate <=> D-Glyceraldehyde 3-phosphate. D-Fructose 1,6-bisphosphate <=> Glycerone phosphate + D-Glyceraldehyde 3-phosphate (R01068, EC 4.1.2.13). Catalysed by fructose-bisphosphate aldolase, class I: Mvan_3341; fructose-bisphosphate aldolase, class II: Mvan_0670.

## Further reactions
  L-Threonine => 2-Oxobutanoate. L-Threonine <=> 2-Oxobutanoate + Ammonia (R00996, EC 4.3.1.19). Catalysed by threonine dehydratase: Mvan_2783, Mvan_3022.
  L-Methionine => S-Adenosyl-L-methionine. Orthophosphate + Diphosphate + S-Adenosyl-L-methionine <=> ATP + L-Methionine + H2O (R00177, EC 2.5.1.6). Catalysed by S-adenosylmethionine synthetase: Mvan_2670.
  L-Arogenate => L-Phenylalanine. L-Arogenate <=> L-Phenylalanine + H2O + CO2 (R00691, EC 4.2.1.51). Catalysed by prephenate dehydratase: Mvan_5662.
  O-Acetyl-L-serine + Hydrogen sulfide => L-Cysteine. O-Acetyl-L-serine + Hydrogen sulfide <=> L-Cysteine + Acetate (R00897, EC 2.5.1.47). Catalysed by cysteine synthase: Mvan_5444.
  D-Ribose 5-phosphate => 5-Phospho-alpha-D-ribose 1-diphosphate. ATP + D-Ribose 5-phosphate <=> AMP + 5-Phospho-alpha-D-ribose 1-diphosphate (R01049, EC 2.7.6.1). Catalysed by ribose-phosphate pyrophosphokinase: Mvan_4783.
  L-Aspartate 4-semialdehyde => L-2,4-Diaminobutanoate. L-Glutamate + L-Aspartate 4-semialdehyde <=> 2-Oxoglutarate + L-2,4-Diaminobutanoate (R06977, EC 2.6.1.76). Catalysed by diaminobutyrate-2-oxoglutarate transaminase: Mvan_5273.
  Pyruvate => Oxaloacetate. ATP + Pyruvate + HCO3- <=> ADP + Orthophosphate + Oxaloacetate (R00344, EC 6.4.1.1). Catalysed by pyruvate carboxylase: Mvan_2165.
  3-Methyl-2-oxobutanoic acid => alpha-Isopropylmalate. alpha-Isopropylmalate + CoA <=> Acetyl-CoA + 3-Methyl-2-oxobutanoic acid + H2O (R01213, EC 2.3.3.13). Catalysed by 2-isopropylmalate synthase: Mvan_5515.
  alpha-Isopropylmalate => (2R,3S)-3-Isopropylmalate. (2R,3S)-3-Isopropylmalate <=> alpha-Isopropylmalate (R10170, EC 4.2.1.33). Catalysed by 3-isopropylmalate/(R)-2-methylmalate dehydratase large subunit: Mvan_2135; 3-isopropylmalate/(R)-2-methylmalate dehydratase small subunit: Mvan_2136.
  (2R,3S)-3-Isopropylmalate => 4-Methyl-2-oxopentanoate. (2R,3S)-3-Isopropylmalate + NAD+ <=> 4-Methyl-2-oxopentanoate + CO2 + NADH + H+ (R10052, EC 1.1.1.85). Catalysed by 3-isopropylmalate dehydrogenase: Mvan_2129.
  L-Aspartate => L-Asparagine. ATP + L-Aspartate + L-Glutamine + H2O <=> AMP + Diphosphate + L-Asparagine + L-Glutamate (R00578, EC 6.3.5.4). Catalysed by asparagine synthase (glutamine-hydrolysing): Mvan_2276, Mvan_3565.
  L-Glutamate => L-Glutamine. ATP + L-Glutamate + Ammonia <=> ADP + Orthophosphate + L-Glutamine (R00253, EC 6.3.1.2). Catalysed by glutamine synthetase: Mvan_0611, Mvan_0612, Mvan_1603, Mvan_1850, Mvan_2278, Mvan_2920, Mvan_3585, Mvan_3598, Mvan_4030, Mvan_5509.
  L-Glutamine => L-Glutamate. 2 L-Glutamate + NADP+ <=> L-Glutamine + 2-Oxoglutarate + NADPH + H+ (R00114, EC 1.4.1.13). Catalysed by glutamate synthase (NADPH) large chain: Mvan_2822, Mvan_5698; glutamate synthase (NADPH) small chain: Mvan_2823, Mvan_5697.
  L-Threonine <=> Glycine. L-Threonine <=> Glycine + Acetaldehyde (R00751, EC 4.1.2.48). Catalysed by threonine aldolase: Mvan_1179.
  Glycine <=> L-Serine. 5,10-Methylenetetrahydrofolate + Glycine + H2O <=> Tetrahydrofolate + L-Serine (R00945, EC 2.1.2.1). Catalysed by glycine hydroxymethyltransferase: Mvan_4656.
  L-Serine => Pyruvate. L-Serine <=> Pyruvate + Ammonia (R00220, EC 4.3.1.19). Catalysed by threonine dehydratase: Mvan_2783, Mvan_3022.
  2-Oxoglutarate <=> L-Glutamate. L-Alanine + 2-Oxoglutarate <=> Pyruvate + L-Glutamate (R00258, EC 2.6.1.2). Catalysed by alanine-synthesizing transaminase: Mvan_0618.
  (S)-1-Pyrroline-5-carboxylate => L-Proline. L-Proline + NAD+ <=> (S)-1-Pyrroline-5-carboxylate + NADH + H+ (R01248, EC 1.5.1.2). Catalysed by pyrroline-5-carboxylate reductase: Mvan_0837.
  O-Phospho-L-serine => L-Cysteine. O-Phospho-L-serine + Hydrogen sulfide <=> L-Cysteine + Orthophosphate (R07274, EC 2.5.1.47). Catalysed by cysteine synthase: Mvan_5444.
  L-Histidinol => L-Histidine. L-Histidinol + 2 NAD+ + H2O <=> L-Histidine + 2 NADH + 2 H+ (R01158, EC 1.1.1.23). Catalysed by histidinol dehydrogenase: Mvan_2804.
  L-Leucine <=> 4-Methyl-2-oxopentanoate. L-Leucine + 2-Oxoglutarate <=> 4-Methyl-2-oxopentanoate + L-Glutamate (R01090, EC 2.6.1.42). Catalysed by branched-chain amino acid aminotransferase: Mvan_3573, Mvan_4516.

## Modules complete in this genome
  Valine/isoleucine biosynthesis, pyruvate => valine / 2-oxobutanoate => isoleucine (M00019)
  Serine biosynthesis, glycerate-3P => serine (M00020)
  Shikimate pathway, phosphoenolpyruvate + erythrose-4P => chorismate (M00022)
  Histidine biosynthesis, PRPP => histidine (M00026)
  Ornithine biosynthesis, glutamate => ornithine (M00028)
  Ectoine biosynthesis, aspartate => ectoine (M00033)
  Cysteine biosynthesis, homocysteine + serine => cysteine (M00338)
  Citrate cycle, first carbon oxidation, oxaloacetate => 2-oxoglutarate (M00010)
  Glycolysis, core module involving three-carbon compounds (M00002)
  PRPP biosynthesis, ribose-5P => PRPP (M00005)
  Pentose phosphate pathway, non-oxidative phase, fructose-6P => ribose-5P (M00007)
  Proline biosynthesis, glutamate => proline (M00015)
  Lysine biosynthesis, succinyl-DAP pathway, aspartate => lysine (M00016)
  Threonine biosynthesis, aspartate => homoserine => threonine (M00018)
  Isoleucine biosynthesis, threonine => 2-oxobutanoate => isoleucine (M00570)
  Leucine biosynthesis, 2-oxoisovalerate => 2-oxoisocaproate (M00432)
  Arginine biosynthesis, ornithine => arginine (M00844)
